CDP-diacylglycerol biosynthesis II in an organism or community that the file does not name
Subsystem of GCA_001729785.1 (dienerlab/2026_strain_course), a genome-scale metabolic model of an organism or community that the file does not name. It holds 51 reactions and 6 genes.

reaction | equation | compartment | EC | gene rule | PMID
rxn00611_c0: sn-Glycerol-3-phosphate:NAD+ 2-oxidoreductase | H+ + NADH + Glycerone-phosphate -> NAD + Glycerol-3-phosphate | cytosol | 1.1.1.94 | CP017183_1_154 | -
rxn07173_c0: Acyl-CoA:sn-glycerol-3-phosphate 2-O-acyltransferase | Glycerol-3-phosphate + Acyl-CoA -> CoA + 2-Acyl-sn-glycerol 3-phosphate | cytosol | 2.3.1.15 | CP017183_1_287 or CP017183_1_3686 | -
rxn06141_c0: Acyl-CoA:2-acyl-sn-glycerol-3-phosphate O-acyltransferase | Acyl-CoA + 2-Acyl-sn-glycerol 3-phosphate -> H+ + CoA + 1,2-diacyl-sn-glycerol 3-phosphate | cytosol | 2.3.1.51 | CP017183_1_3650 or CP017183_1_4272 | -
rxn06043_c0: CTP:phosphatidate cytidyltransferase | CTP + 1,2-diacyl-sn-glycerol 3-phosphate <-> PPi + H+ + CDP-diacylglycerol | cytosol | 2.7.7.41 | CP017183_1_787 | -
rxn08546_c0: glycerol-3-phosphate acyltransferase (C12:0) | Glycerol-3-phosphate + Dodecanoyl-ACP -> ACP + 1-dodecanoyl-sn-glycerol 3-phosphate | cytosol | 2.3.1.15 | CP017183_1_287 or CP017183_1_3686 | -
rxn08084_c0: 1-tetradecanoyl-sn-glycerol 3-phosphate O-acyltransferase (n-C14:0) | H+ + Myristoyl-ACP + 1-tetradecanoyl-sn-glycerol 3-phosphate <-> ACP + 1,2-ditetradecanoyl-sn-glycerol 3-phosphate | cytosol | 2.3.1.51 | CP017183_1_3650 or CP017183_1_4272 | -
rxn08547_c0: glycerol-3-phosphate acyltransferase (C14:0) | Glycerol-3-phosphate + Myristoyl-ACP <-> ACP + 1-tetradecanoyl-sn-glycerol 3-phosphate | cytosol | 2.3.1.15 | CP017183_1_287 or CP017183_1_3686 | -
rxn10212_c0: myristoyl-1-acylglycerol-3-phosphate O-acyltransferase | H+ + Myristoyl-CoA + 1-tetradecanoyl-sn-glycerol 3-phosphate -> CoA + 1,2-ditetradecanoyl-sn-glycerol 3-phosphate | cytosol | 2.3.1.51 | CP017183_1_3650 or CP017183_1_4272 | -
rxn08307_c0: CDP-diacylglycerol synthetase (n-C14:0) | CTP + 1,2-ditetradecanoyl-sn-glycerol 3-phosphate -> PPi + H+ + CDP-1,2-ditetradecanoylglycerol | cytosol | 2.7.7.41 | CP017183_1_787 | -
rxn08083_c0: 1-tetradecanoyl-sn-glycerol 3-phosphate O-acyltransferase (n-C12:0) | H+ + Dodecanoyl-ACP + 1-dodecanoyl-sn-glycerol 3-phosphate -> ACP + 1,2-didodecanoyl-sn-glycerol 3-phosphate | cytosol | 2.3.1.51 | CP017183_1_3650 or CP017183_1_4272 | -
rxn08306_c0: CDP-diacylglycerol synthetase (n-C12:0) | CTP + 1,2-didodecanoyl-sn-glycerol 3-phosphate -> PPi + H+ + CDP-1,2-didodecanoylglycerol | cytosol | 2.7.7.41 | CP017183_1_787 | -
rxn08548_c0: glycerol-3-phosphate acyltransferase (C14:1) | H+ + Glycerol-3-phosphate + Tetradecenoyl-ACP -> ACP + 1-tetradec-7-enoyl-sn-glycerol 3-phosphate | cytosol | 2.3.1.15 | CP017183_1_287 or CP017183_1_3686 | -
rxn08085_c0: 1-tetradec-7-enoyl-sn-glycerol 3-phosphate O-acyltransferase (n-C14:1) | Tetradecenoyl-ACP + 1-tetradec-7-enoyl-sn-glycerol 3-phosphate -> ACP + 1,2-ditetradec-7-enoyl-sn-glycerol 3-phosphate | cytosol | 2.3.1.51 | CP017183_1_3650 or CP017183_1_4272 | -
rxn08308_c0: CDP-diacylglycerol synthetase (n-C14:1) | CTP + 1,2-ditetradec-7-enoyl-sn-glycerol 3-phosphate -> PPi + H+ + CDP-1,2-ditetradec-7-enoylglycerol | cytosol | 2.7.7.41 | CP017183_1_787 | -
rxn08549_c0: glycerol-3-phosphate acyltransferase (C16:0) | H+ + Glycerol-3-phosphate + Palmitoyl-ACP -> ACP + 1-hexadecanoyl-sn-glycerol 3-phosphate | cytosol | 2.3.1.15 | CP017183_1_287 or CP017183_1_3686 | -
rxn08086_c0: 1-hexadecanoyl-sn-glycerol 3-phosphate O-acyltransferase (n-C16:0) | Palmitoyl-ACP + 1-hexadecanoyl-sn-glycerol 3-phosphate -> ACP + 1,2-dihexadecanoyl-sn-glycerol 3-phosphate | cytosol | 2.3.1.51 | CP017183_1_3650 or CP017183_1_4272 | -
rxn08309_c0: CDP-diacylglycerol synthetase (n-C16:0) | CTP + 1,2-dihexadecanoyl-sn-glycerol 3-phosphate -> PPi + H+ + CDP-1,2-dihexadecanoylglycerol | cytosol | 2.7.7.41 | CP017183_1_787 | -
rxn10202_c0: glycerol-3-phosphate: acyl-coa acyltransferase (16:0) | CoA + 1-hexadecanoyl-sn-glycerol 3-phosphate -> H+ + Glycerol-3-phosphate + Palmitoyl-CoA | cytosol | 2.3.1.15 | CP017183_1_287 or CP017183_1_3686 | -
rxn08550_c0: glycerol-3-phosphate acyltransferase (C16:1) | H+ + Glycerol-3-phosphate + Hexadecenoyl-ACP -> ACP + 1-hexadec-9-enoyl-sn-glycerol 3-phosphate | cytosol | 2.3.1.15 | CP017183_1_287 or CP017183_1_3686 | -
rxn08087_c0: 1-hexadec-7-enoyl-sn-glycerol 3-phosphate O-acyltransferase (n-C16:1) | Hexadecenoyl-ACP + 1-hexadec-9-enoyl-sn-glycerol 3-phosphate -> ACP + 1,2-dihexadec-9-enoyl-sn-glycerol 3-phosphate | cytosol | 2.3.1.51 | CP017183_1_3650 or CP017183_1_4272 | -
rxn08310_c0: CDP-diacylglycerol synthetase (n-C16:1) | CTP + 1,2-dihexadec-9-enoyl-sn-glycerol 3-phosphate -> PPi + H+ + CDP-1,2-dihexadec-9-enoylglycerol | cytosol | 2.7.7.41 | CP017183_1_787 | -
rxn08551_c0: glycerol-3-phosphate acyltransferase (C18:0) | Glycerol-3-phosphate + Octadecanoyl-ACP -> ACP + 1-octadecanoyl-sn-glycerol 3-phosphate | cytosol | 2.3.1.15 | CP017183_1_287 or CP017183_1_3686 | -
rxn08088_c0: 1-octadecanoyl-sn-glycerol 3-phosphate O-acyltransferase (n-C18:0) | H+ + Octadecanoyl-ACP + 1-octadecanoyl-sn-glycerol 3-phosphate -> ACP + 1,2-dioctadecanoyl-sn-glycerol 3-phosphate | cytosol | 2.3.1.51 | CP017183_1_3650 or CP017183_1_4272 | -
rxn08311_c0: CDP-diacylglycerol synthetase (n-C18:0) | CTP + 1,2-dioctadecanoyl-sn-glycerol 3-phosphate -> PPi + H+ + CDP-1,2-dioctadecanoylglycerol | cytosol | 2.7.7.41 | CP017183_1_787 | -
rxn10213_c0: stearoyl-1-acylglycerol-3-phosphate O-acyltransferase | H+ + strcoa + 1-octadecanoyl-sn-glycerol 3-phosphate -> CoA + 1,2-dioctadecanoyl-sn-glycerol 3-phosphate | cytosol | 2.3.1.51 | CP017183_1_3650 or CP017183_1_4272 | -
rxn08552_c0: glycerol-3-phosphate acyltransferase (C18:1) | H+ + Glycerol-3-phosphate + Octadecenoyl-ACP -> ACP + 1-octadec-11-enoyl-sn-glycerol 3-phosphate | cytosol | 2.3.1.15 | CP017183_1_287 or CP017183_1_3686 | -
rxn08089_c0: 1-octadec-7-enoyl-sn-glycerol 3-phosphate O-acyltransferase (n-C18:1) | Octadecenoyl-ACP + 1-octadec-11-enoyl-sn-glycerol 3-phosphate -> ACP + 1,2-dioctadec-11-enoyl-sn-glycerol 3-phosphate | cytosol | 2.3.1.51 | CP017183_1_3650 or CP017183_1_4272 | -
rxn08312_c0: CDP-diacylglycerol synthetase (n-C18:1) | CTP + 1,2-dioctadec-11-enoyl-sn-glycerol 3-phosphate -> PPi + H+ + CDP-1,2-dioctadec-11-enoylglycerol | cytosol | 2.7.7.41 | CP017183_1_787 | -
rxn10203_c0: myristoyl-glycerol-3-phosphate O-acyltransferase | Glycerol-3-phosphate + Myristoyl-CoA -> CoA + 1-tetradecanoyl-sn-glycerol 3-phosphate | cytosol | 2.3.1.15 | CP017183_1_287 or CP017183_1_3686 | -
rxn10204_c0: acyl-CoA:sn-glycerol-3-phosphate 1-O-acyltransferase | Glycerol-3-phosphate + strcoa -> CoA + 1-octadecanoyl-sn-glycerol 3-phosphate | cytosol | 2.3.1.15 | CP017183_1_287 or CP017183_1_3686 | -
rxn10205_c0: isoheptadecanoyl-glycerol-3-phosphate O-acyltransferase | Glycerol-3-phosphate + fa11coa -> CoA + 1-isoheptadecanoyl-sn-glycerol 3-phosphate | cytosol | 2.3.1.15 | CP017183_1_287 or CP017183_1_3686 | -
rxn10214_c0: isoheptadecanoyl-1-acylglycerol-3-phosphate O-acyltransferase | fa11coa + 1-isoheptadecanoyl-sn-glycerol 3-phosphate -> H+ + CoA + 1,2-diisoheptadecanoyl-sn-glycerol 3-phosphate | cytosol | 2.3.1.51 | CP017183_1_3650 or CP017183_1_4272 | -
rxn10220_c0: isoheptadecanoyl-phosphatidate cytidylyltransferase | CTP + 1,2-diisoheptadecanoyl-sn-glycerol 3-phosphate <-> PPi + H+ + CDP-1,2-diisoheptadecanoylglycerol | cytosol | 2.7.7.41 | CP017183_1_787 | -
rxn10206_c0: anteisoheptadecanoyl-glycerol-3-phosphate O-acyltransferase | Glycerol-3-phosphate + fa12coa -> CoA + 1-anteisoheptadecanoyl-sn-glycerol 3-phosphate | cytosol | 2.3.1.15 | CP017183_1_287 or CP017183_1_3686 | -
rxn10215_c0: anteisoheptadecanoyl-1-acylglycerol-3-phosphate O-acyltransferase | fa12coa + 1-anteisoheptadecanoyl-sn-glycerol 3-phosphate -> H+ + CoA + 1,2-dianteisoheptadecanoyl-sn-glycerol 3-phosphate | cytosol | 2.3.1.51 | CP017183_1_3650 or CP017183_1_4272 | -
rxn10221_c0: anteisoheptadecanoyl-phosphatidate cytidylyltransferase | CTP + 1,2-dianteisoheptadecanoyl-sn-glycerol 3-phosphate <-> PPi + H+ + CDP-1,2-dianteisoheptadecanoylglycerol | cytosol | 2.7.7.41 | CP017183_1_787 | -
rxn10207_c0: isotetradecanoyl-glycerol-3-phosphate O-acyltransferase | Glycerol-3-phosphate + fa1coa -> CoA + 1-isotetradecanoyl-sn-glycerol 3-phosphate | cytosol | 2.3.1.15 | CP017183_1_287 or CP017183_1_3686 | -
rxn10216_c0: isotetradecanoyl-1-acylglycerol-3-phosphate O-acyltransferase | fa1coa + 1-isotetradecanoyl-sn-glycerol 3-phosphate -> H+ + CoA + 1,2-diisotetradecanoyl-sn-glycerol 3-phosphate | cytosol | 2.3.1.51 | CP017183_1_3650 or CP017183_1_4272 | -
rxn10222_c0: isotetradecanoyl-phosphatidate cytidylyltransferase | CTP + 1,2-diisotetradecanoyl-sn-glycerol 3-phosphate <-> PPi + H+ + CDP-1,2-diisotetradecanoylglycerol | cytosol | 2.7.7.41 | CP017183_1_787 | -
rxn10208_c0: isopentadecanoyl-glycerol-3-phosphate O-acyltransferase | Glycerol-3-phosphate + fa3coa -> CoA + 1-isopentadecanoyl-sn-glycerol 3-phosphate | cytosol | 2.3.1.15 | CP017183_1_287 or CP017183_1_3686 | -
rxn10217_c0: isopentadecanoyl-1-acylglycerol-3-phosphate O-acyltransferase | fa3coa + 1-isopentadecanoyl-sn-glycerol 3-phosphate -> H+ + CoA + 1,2-diisopentadecanoyl-sn-glycerol 3-phosphate | cytosol | 2.3.1.51 | CP017183_1_3650 or CP017183_1_4272 | -
rxn10223_c0: isopentadecanoyl-phosphatidate cytidylyltransferase | CTP + 1,2-diisopentadecanoyl-sn-glycerol 3-phosphate <-> PPi + H+ + CDP-1,2-diisopentadecanoylglycerol | cytosol | 2.7.7.41 | CP017183_1_787 | -
rxn10209_c0: anteisopentadecanoyl-glycerol-3-phosphate O-acyltransferase | Glycerol-3-phosphate + fa4coa -> CoA + 1-anteisopentadecanoyl-sn-glycerol 3-phosphate | cytosol | 2.3.1.15 | CP017183_1_287 or CP017183_1_3686 | -
rxn10218_c0: anteisopentadecanoyl-1-acylglycerol-3-phosphate O-acyltransferase | fa4coa + 1-anteisopentadecanoyl-sn-glycerol 3-phosphate -> H+ + CoA + 1,2-dianteisopentadecanoyl-sn-glycerol 3-phosphate | cytosol | 2.3.1.51 | CP017183_1_3650 or CP017183_1_4272 | -
rxn10224_c0: anteisopentadecanoyl-phosphatidate cytidylyltransferase | CTP + 1,2-dianteisopentadecanoyl-sn-glycerol 3-phosphate <-> PPi + H+ + CDP-1,2-dianteisopentadecanoylglycerol | cytosol | 2.7.7.41 | CP017183_1_787 | -
rxn10210_c0: isohexadecanoyl-glycerol-3-phosphate O-acyltransferase | Glycerol-3-phosphate + fa6coa -> CoA + 1-isohexadecanoyl-sn-glycerol 3-phosphate | cytosol | 2.3.1.15 | CP017183_1_287 or CP017183_1_3686 | -
rxn10219_c0: isohexadecanoyl-1-acylglycerol-3-phosphate O-acyltransferase | fa6coa + 1-isohexadecanoyl-sn-glycerol 3-phosphate -> H+ + CoA + 1,2-diisohexadecanoyl-sn-glycerol 3-phosphate | cytosol | 2.3.1.51 | CP017183_1_3650 or CP017183_1_4272 | -
rxn10225_c0: isohexadecanoyl-phosphatidate cytidylyltransferase | CTP + 1,2-diisohexadecanoyl-sn-glycerol 3-phosphate <-> PPi + H+ + CDP-1,2-diisohexadecanoylglycerol | cytosol | 2.7.7.41 | CP017183_1_787 | -
rxn10211_c0: palmitoyl-1-acylglycerol-3-phosphate O-acyltransferase | Palmitoyl-CoA + 1-hexadecanoyl-sn-glycerol 3-phosphate -> CoA + 1,2-dihexadecanoyl-sn-glycerol 3-phosphate | cytosol | 2.3.1.51 | CP017183_1_3650 or CP017183_1_4272 | -
rxn00612_c0: sn-Glycerol-3-phosphate:NADP+ 2-oxidoreductase | H+ + NADPH + Glycerone-phosphate -> NADP + Glycerol-3-phosphate | cytosol | 1.1.1.94 | CP017183_1_154 | -
rxn10457_c0: CDP-2-O-(3'-hydroxy)geranyl-3-O-geranyl-sn-glycerol synthase | CTP + 2-O-(3’-hydroxy)geranyl-3-O-geranyl-sn-glycerol -> PPi + CDP-2-O-(3’-hydroxy)geranyl-3-O-geranyl-sn-glycerol | cytosol | 2.7.7.41 | CP017183_1_787 | -

Genes: CP017183_1_154, CP017183_1_787, CP017183_1_3650, CP017183_1_4272, CP017183_1_287, CP017183_1_3686